# Metabolic pathways - Alistipes onderdonkii subsp. vulgaris (part 1 of 5)
KEGG pathway aok01100
Organism: Alistipes onderdonkii subsp. vulgaris (Prokaryotes > Bacteria > Bacteroidota > Alistipes)
Projected from a reference pathway through KEGG orthologs, so not all of it need apply to this organism.
Class: Pathway map

[Fatty acid biosynthesis, elongation (module M00083, complete in this genome)]
(1) Acetyl-[acyl-carrier protein] + Malonyl-[acyl-carrier protein] <=> Acetoacetyl-[acp]. Acetyl-[acyl-carrier protein] + Malonyl-[acyl-carrier protein] <=> Acetoacetyl-[acp] + CO2 + Acyl-carrier protein (R04355, EC 2.3.1.179, 2.3.1.41). Catalysed by 3-oxoacyl-[acyl-carrier-protein] synthase I: fabB (A3BBH6_11990), A3BBH6_12050, A3BBH6_12060; 3-oxoacyl-[acyl-carrier-protein] synthase II: fabF (A3BBH6_21830).
(2) Acetoacetyl-[acp] <=> (3R)-3-Hydroxybutanoyl-[acyl-carrier protein]. (3R)-3-Hydroxybutanoyl-[acyl-carrier protein] + NADP+ <=> Acetoacetyl-[acp] + NADPH + H+ (R04533, EC 1.1.1.100). Catalysed by 3-oxoacyl-[acyl-carrier protein] reductase: A3BBH6_11980, A3BBH6_27280.
(3) (3R)-3-Hydroxybutanoyl-[acyl-carrier protein] <=> But-2-enoyl-[acyl-carrier protein]. (3R)-3-Hydroxybutanoyl-[acyl-carrier protein] <=> But-2-enoyl-[acyl-carrier protein] + H2O (R04428, EC 4.2.1.59). Catalysed by 3-hydroxyacyl-[acyl-carrier-protein] dehydratase: A3BBH6_12100; UDP-3-O-[3-hydroxymyristoyl] N-acetylglucosamine deacetylase / 3-hydroxyacyl-[acyl-carrier-protein] dehydratase: A3BBH6_23110.
(4) But-2-enoyl-[acyl-carrier protein] <=> Butyryl-[acp]. Butyryl-[acp] + NAD+ <=> But-2-enoyl-[acyl-carrier protein] + NADH + H+ (R04429, EC 1.3.1.9). Catalysed by enoyl-[acyl-carrier protein] reductase I: A3BBH6_05270; enoyl-[acyl-carrier protein] reductase II: A3BBH6_21460. Alternatively: Butyryl-[acp] + NADP+ <=> But-2-enoyl-[acyl-carrier protein] + NADPH + H+ (R04430, EC 1.3.1.10). Catalysed by enoyl-[acyl-carrier protein] reductase I: A3BBH6_05270.
(5) Butyryl-[acp] + Malonyl-[acyl-carrier protein] <=> 3-Oxohexanoyl-[acp]. Butyryl-[acp] + Malonyl-[acyl-carrier protein] <=> 3-Oxohexanoyl-[acp] + CO2 + Acyl-carrier protein (R04952, EC 2.3.1.179, 2.3.1.41). Catalysed by 3-oxoacyl-[acyl-carrier-protein] synthase I: fabB, A3BBH6_12050, A3BBH6_12060; 3-oxoacyl-[acyl-carrier-protein] synthase II: fabF.
(6) 3-Oxohexanoyl-[acp] <=> (3R)-3-Hydroxyhexanoyl-[acyl-carrier protein]. (3R)-3-Hydroxyhexanoyl-[acyl-carrier protein] + NADP+ <=> 3-Oxohexanoyl-[acp] + NADPH + H+ (R04953, EC 1.1.1.100). Catalysed by 3-oxoacyl-[acyl-carrier protein] reductase: A3BBH6_11980, A3BBH6_27280.
(7) (3R)-3-Hydroxyhexanoyl-[acyl-carrier protein] <=> trans-Hex-2-enoyl-[acp]. (3R)-3-Hydroxyhexanoyl-[acyl-carrier protein] <=> trans-Hex-2-enoyl-[acp] + H2O (R04954, EC 4.2.1.59). Catalysed by 3-hydroxyacyl-[acyl-carrier-protein] dehydratase: A3BBH6_12100; UDP-3-O-[3-hydroxymyristoyl] N-acetylglucosamine deacetylase / 3-hydroxyacyl-[acyl-carrier-protein] dehydratase: A3BBH6_23110.
(8) trans-Hex-2-enoyl-[acp] <=> Hexanoyl-[acp]. Hexanoyl-[acp] + NAD+ <=> trans-Hex-2-enoyl-[acp] + NADH + H+ (R04955, EC 1.3.1.9). Catalysed by enoyl-[acyl-carrier protein] reductase I: A3BBH6_05270; enoyl-[acyl-carrier protein] reductase II: A3BBH6_21460. Alternatively: Hexanoyl-[acp] + NADP+ <=> trans-Hex-2-enoyl-[acp] + NADPH + H+ (R04956, EC 1.3.1.10). Catalysed by enoyl-[acyl-carrier protein] reductase I: A3BBH6_05270.
(9) Hexanoyl-[acp] + Malonyl-[acyl-carrier protein] <=> 3-Oxooctanoyl-[acp]. Hexanoyl-[acp] + Malonyl-[acyl-carrier protein] <=> 3-Oxooctanoyl-[acp] + CO2 + Acyl-carrier protein (R04957, EC 2.3.1.179, 2.3.1.41). Catalysed by 3-oxoacyl-[acyl-carrier-protein] synthase I: fabB, A3BBH6_12050, A3BBH6_12060; 3-oxoacyl-[acyl-carrier-protein] synthase II: fabF.
(10) 3-Oxooctanoyl-[acp] <=> (3R)-3-Hydroxyoctanoyl-[acyl-carrier protein]. (3R)-3-Hydroxyoctanoyl-[acyl-carrier protein] + NADP+ <=> 3-Oxooctanoyl-[acp] + NADPH + H+ (R04536, EC 1.1.1.100). Catalysed by 3-oxoacyl-[acyl-carrier protein] reductase: A3BBH6_11980, A3BBH6_27280.
(11) (3R)-3-Hydroxyoctanoyl-[acyl-carrier protein] <=> trans-Oct-2-enoyl-[acp]. (3R)-3-Hydroxyoctanoyl-[acyl-carrier protein] <=> trans-Oct-2-enoyl-[acp] + H2O (R04537, EC 4.2.1.59). Catalysed by 3-hydroxyacyl-[acyl-carrier-protein] dehydratase: A3BBH6_12100; UDP-3-O-[3-hydroxymyristoyl] N-acetylglucosamine deacetylase / 3-hydroxyacyl-[acyl-carrier-protein] dehydratase: A3BBH6_23110.
(12) trans-Oct-2-enoyl-[acp] <=> Octanoyl-[acp]. Octanoyl-[acp] + NAD+ <=> trans-Oct-2-enoyl-[acp] + NADH + H+ (R04958, EC 1.3.1.9). Catalysed by enoyl-[acyl-carrier protein] reductase I: A3BBH6_05270; enoyl-[acyl-carrier protein] reductase II: A3BBH6_21460. Alternatively: Octanoyl-[acp] + NADP+ <=> trans-Oct-2-enoyl-[acp] + NADPH + H+ (R04959, EC 1.3.1.10). Catalysed by enoyl-[acyl-carrier protein] reductase I: A3BBH6_05270.
(13) Octanoyl-[acp] + Malonyl-[acyl-carrier protein] <=> 3-Oxodecanoyl-[acp]. Octanoyl-[acp] + Malonyl-[acyl-carrier protein] <=> 3-Oxodecanoyl-[acp] + CO2 + Acyl-carrier protein (R04960, EC 2.3.1.179, 2.3.1.41). Catalysed by 3-oxoacyl-[acyl-carrier-protein] synthase I: fabB, A3BBH6_12050, A3BBH6_12060; 3-oxoacyl-[acyl-carrier-protein] synthase II: fabF.
(14) 3-Oxodecanoyl-[acp] <=> (3R)-3-Hydroxydecanoyl-[acyl-carrier protein]. (3R)-3-Hydroxydecanoyl-[acyl-carrier protein] + NADP+ <=> 3-Oxodecanoyl-[acp] + NADPH (R04534, EC 1.1.1.100). Catalysed by 3-oxoacyl-[acyl-carrier protein] reductase: A3BBH6_11980, A3BBH6_27280.
(15) (3R)-3-Hydroxydecanoyl-[acyl-carrier protein] <=> trans-Dec-2-enoyl-[acp]. (3R)-3-Hydroxydecanoyl-[acyl-carrier protein] <=> trans-Dec-2-enoyl-[acp] + H2O (R04535, EC 4.2.1.59). Catalysed by 3-hydroxyacyl-[acyl-carrier-protein] dehydratase: A3BBH6_12100; UDP-3-O-[3-hydroxymyristoyl] N-acetylglucosamine deacetylase / 3-hydroxyacyl-[acyl-carrier-protein] dehydratase: A3BBH6_23110.
(16) trans-Dec-2-enoyl-[acp] <=> Decanoyl-[acp]. Decanoyl-[acp] + NAD+ <=> trans-Dec-2-enoyl-[acp] + NADH + H+ (R04961, EC 1.3.1.9). Catalysed by enoyl-[acyl-carrier protein] reductase I: A3BBH6_05270; enoyl-[acyl-carrier protein] reductase II: A3BBH6_21460. Alternatively: Decanoyl-[acp] + NADP+ <=> trans-Dec-2-enoyl-[acp] + NADPH + H+ (R04962, EC 1.3.1.10). Catalysed by enoyl-[acyl-carrier protein] reductase I: A3BBH6_05270.
(17) Decanoyl-[acp] + Malonyl-[acyl-carrier protein] <=> 3-Oxododecanoyl-[acp]. Decanoyl-[acp] + Malonyl-[acyl-carrier protein] <=> 3-Oxododecanoyl-[acp] + CO2 + Acyl-carrier protein (R04963, EC 2.3.1.179, 2.3.1.41). Catalysed by 3-oxoacyl-[acyl-carrier-protein] synthase I: fabB, A3BBH6_12050, A3BBH6_12060; 3-oxoacyl-[acyl-carrier-protein] synthase II: fabF.
(18) 3-Oxododecanoyl-[acp] <=> (3R)-3-Hydroxydodecanoyl-[acyl-carrier protein]. (3R)-3-Hydroxydodecanoyl-[acyl-carrier protein] + NADP+ <=> 3-Oxododecanoyl-[acp] + NADPH + H+ (R04964, EC 1.1.1.100). Catalysed by 3-oxoacyl-[acyl-carrier protein] reductase: A3BBH6_11980, A3BBH6_27280.
(19) (3R)-3-Hydroxydodecanoyl-[acyl-carrier protein] <=> trans-Dodec-2-enoyl-[acp]. (3R)-3-Hydroxydodecanoyl-[acyl-carrier protein] <=> trans-Dodec-2-enoyl-[acp] + H2O (R04965, EC 4.2.1.59). Catalysed by 3-hydroxyacyl-[acyl-carrier-protein] dehydratase: A3BBH6_12100; UDP-3-O-[3-hydroxymyristoyl] N-acetylglucosamine deacetylase / 3-hydroxyacyl-[acyl-carrier-protein] dehydratase: A3BBH6_23110.
(20) trans-Dodec-2-enoyl-[acp] <=> Dodecanoyl-[acyl-carrier protein]. Dodecanoyl-[acyl-carrier protein] + NAD+ <=> trans-Dodec-2-enoyl-[acp] + NADH + H+ (R04724, EC 1.3.1.9). Catalysed by enoyl-[acyl-carrier protein] reductase I: A3BBH6_05270; enoyl-[acyl-carrier protein] reductase II: A3BBH6_21460. Alternatively: Dodecanoyl-[acyl-carrier protein] + NADP+ <=> trans-Dodec-2-enoyl-[acp] + NADPH + H+ (R04725, EC 1.3.1.10). Catalysed by enoyl-[acyl-carrier protein] reductase I: A3BBH6_05270.
(21) Dodecanoyl-[acyl-carrier protein] + Malonyl-[acyl-carrier protein] <=> 3-Oxotetradecanoyl-[acp]. Dodecanoyl-[acyl-carrier protein] + Malonyl-[acyl-carrier protein] <=> 3-Oxotetradecanoyl-[acp] + CO2 + Acyl-carrier protein (R04726, EC 2.3.1.179, 2.3.1.41). Catalysed by 3-oxoacyl-[acyl-carrier-protein] synthase I: fabB, A3BBH6_12050, A3BBH6_12060; 3-oxoacyl-[acyl-carrier-protein] synthase II: fabF.
(22) 3-Oxotetradecanoyl-[acp] <=> (3R)-3-Hydroxytetradecanoyl-[acyl-carrier protein]. (3R)-3-Hydroxytetradecanoyl-[acyl-carrier protein] + NADP+ <=> 3-Oxotetradecanoyl-[acp] + NADPH + H+ (R04566, EC 1.1.1.100). Catalysed by 3-oxoacyl-[acyl-carrier protein] reductase: A3BBH6_11980, A3BBH6_27280.
(23) (3R)-3-Hydroxytetradecanoyl-[acyl-carrier protein] <=> trans-Tetradec-2-enoyl-[acp]. (3R)-3-Hydroxytetradecanoyl-[acyl-carrier protein] <=> trans-Tetradec-2-enoyl-[acp] + H2O (R04568, EC 4.2.1.59). Catalysed by 3-hydroxyacyl-[acyl-carrier-protein] dehydratase: A3BBH6_12100; UDP-3-O-[3-hydroxymyristoyl] N-acetylglucosamine deacetylase / 3-hydroxyacyl-[acyl-carrier-protein] dehydratase: A3BBH6_23110.
(24) trans-Tetradec-2-enoyl-[acp] <=> Tetradecanoyl-[acp]. Tetradecanoyl-[acp] + NAD+ <=> trans-Tetradec-2-enoyl-[acp] + NADH + H+ (R04966, EC 1.3.1.9). Catalysed by enoyl-[acyl-carrier protein] reductase I: A3BBH6_05270; enoyl-[acyl-carrier protein] reductase II: A3BBH6_21460. Alternatively: Tetradecanoyl-[acp] + NADP+ <=> trans-Tetradec-2-enoyl-[acp] + NADPH + H+ (R04967, EC 1.3.1.10). Catalysed by enoyl-[acyl-carrier protein] reductase I: A3BBH6_05270.
(25) Tetradecanoyl-[acp] + Malonyl-[acyl-carrier protein] <=> 3-Oxohexadecanoyl-[acp]. Tetradecanoyl-[acp] + Malonyl-[acyl-carrier protein] <=> 3-Oxohexadecanoyl-[acp] + CO2 + Acyl-carrier protein (R04968, EC 2.3.1.179, 2.3.1.41). Catalysed by 3-oxoacyl-[acyl-carrier-protein] synthase I: fabB, A3BBH6_12050, A3BBH6_12060; 3-oxoacyl-[acyl-carrier-protein] synthase II: fabF.
(26) 3-Oxohexadecanoyl-[acp] <=> (3R)-3-Hydroxypalmitoyl-[acyl-carrier protein]. (3R)-3-Hydroxypalmitoyl-[acyl-carrier protein] + NADP+ <=> 3-Oxohexadecanoyl-[acp] + NADPH + H+ (R04543, EC 1.1.1.100). Catalysed by 3-oxoacyl-[acyl-carrier protein] reductase: A3BBH6_11980, A3BBH6_27280.
(27) (3R)-3-Hydroxypalmitoyl-[acyl-carrier protein] <=> trans-Hexadec-2-enoyl-[acp]. (3R)-3-Hydroxypalmitoyl-[acyl-carrier protein] <=> trans-Hexadec-2-enoyl-[acp] + H2O (R04544, EC 4.2.1.59). Catalysed by 3-hydroxyacyl-[acyl-carrier-protein] dehydratase: A3BBH6_12100; UDP-3-O-[3-hydroxymyristoyl] N-acetylglucosamine deacetylase / 3-hydroxyacyl-[acyl-carrier-protein] dehydratase: A3BBH6_23110.
(28) trans-Hexadec-2-enoyl-[acp] <=> Hexadecanoyl-[acp]. Hexadecanoyl-[acp] + NAD+ <=> trans-Hexadec-2-enoyl-[acp] + NADH + H+ (R04969, EC 1.3.1.9). Catalysed by enoyl-[acyl-carrier protein] reductase I: A3BBH6_05270; enoyl-[acyl-carrier protein] reductase II: A3BBH6_21460. Alternatively: Hexadecanoyl-[acp] + NADP+ <=> trans-Hexadec-2-enoyl-[acp] + NADPH + H+ (R04970, EC 1.3.1.10). Catalysed by enoyl-[acyl-carrier protein] reductase I: A3BBH6_05270.

[Tetrahydrofolate biosynthesis, GTP => THF (module M00126, complete in this genome)]
(1) GTP <=> Formamidopyrimidine nucleoside triphosphate. GTP + H2O <=> Formamidopyrimidine nucleoside triphosphate (R00428, EC 3.5.4.16). Catalysed by GTP cyclohydrolase IA: folE (A3BBH6_12710).
(2) Formamidopyrimidine nucleoside triphosphate <=> 2,5-Diaminopyrimidine nucleoside triphosphate. Formamidopyrimidine nucleoside triphosphate + H2O <=> 2,5-Diaminopyrimidine nucleoside triphosphate + Formate (R05046, EC 3.5.4.16). Catalysed by GTP cyclohydrolase IA: folE.
(3) 2,5-Diaminopyrimidine nucleoside triphosphate <=> 2,5-Diamino-6-(5'-triphosphoryl-3',4'-trihydroxy-2'-oxopentyl)-amino-4-oxopyrimidine (R05048, EC 3.5.4.16). Catalysed by GTP cyclohydrolase IA: folE.
(4) 2,5-Diamino-6-(5'-triphosphoryl-3',4'-trihydroxy-2'-oxopentyl)-amino-4-oxopyrimidine <=> 7,8-Dihydroneopterin 3'-triphosphate. 7,8-Dihydroneopterin 3'-triphosphate + H2O <=> 2,5-Diamino-6-(5'-triphosphoryl-3',4'-trihydroxy-2'-oxopentyl)-amino-4-oxopyrimidine (R04639, EC 3.5.4.16). Catalysed by GTP cyclohydrolase IA: folE.
(5) 7,8-Dihydroneopterin 3'-triphosphate <=> Dihydroneopterin phosphate. Reaction R04638. No gene is listed for this step.
(6) Dihydroneopterin phosphate <=> 7,8-Dihydroneopterin. Reaction R04621. No gene is listed for this step.
- Alternative to steps 5-6: 7,8-Dihydroneopterin 3'-triphosphate <=> 7,8-Dihydroneopterin. 7,8-Dihydroneopterin 3'-triphosphate + 3 H2O <=> 7,8-Dihydroneopterin + 3 Orthophosphate (R04620, EC 3.1.3.1). Catalysed by alkaline phosphatase: A3BBH6_01400, A3BBH6_20100.
(7) 7,8-Dihydroneopterin <=> 6-(Hydroxymethyl)-7,8-dihydropterin. 7,8-Dihydroneopterin <=> Glycolaldehyde + 6-(Hydroxymethyl)-7,8-dihydropterin (R03504, EC 4.1.2.25). Catalysed by 7,8-dihydroneopterin aldolase/epimerase/oxygenase: folA (A3BBH6_16400).
(8) 6-(Hydroxymethyl)-7,8-dihydropterin <=> 6-Hydroxymethyl-7,8-dihydropterin diphosphate. ATP + 6-(Hydroxymethyl)-7,8-dihydropterin <=> AMP + 6-Hydroxymethyl-7,8-dihydropterin diphosphate (R03503, EC 2.7.6.3). Catalysed by 2-amino-4-hydroxy-6-hydroxymethyldihydropteridine diphosphokinase: A3BBH6_13640.
(9) From the product of step 7: 6-(Hydroxymethyl)-7,8-dihydropterin <=> Dihydropteroate. 6-(Hydroxymethyl)-7,8-dihydropterin + 4-Aminobenzoate <=> Dihydropteroate + H2O (R03066, EC 2.5.1.15). Catalysed by dihydropteroate synthase: A3BBH6_24180.
(10) From the product of step 8: 6-Hydroxymethyl-7,8-dihydropterin diphosphate <=> Dihydropteroate. 6-Hydroxymethyl-7,8-dihydropterin diphosphate + 4-Aminobenzoate <=> Diphosphate + Dihydropteroate (R03067, EC 2.5.1.15). Catalysed by dihydropteroate synthase: A3BBH6_24180.
(11) Dihydropteroate <=> Dihydrofolate. ATP + Dihydropteroate + L-Glutamate <=> ADP + Orthophosphate + Dihydrofolate (R02237, EC 6.3.2.12, 6.3.2.17). Catalysed by dihydrofolate synthase / folylpolyglutamate synthase: folC (A3BBH6_14410).
(12) Dihydrofolate <=> Tetrahydrofolate. Tetrahydrofolate + NAD+ <=> Dihydrofolate + NADH + H+ (R00936, EC 1.5.1.3). Catalysed by dihydrofolate reductase: dfrA (A3BBH6_05120). Alternatively: Tetrahydrofolate + NADP+ <=> Dihydrofolate + NADPH + H+ (R00939, EC 1.5.1.3). Catalysed by dihydrofolate reductase: dfrA.

[De novo purine biosynthesis, PRPP + glutamine => IMP (module M00048, complete in this genome)]
(1) 5-Phospho-alpha-D-ribose 1-diphosphate + L-Glutamine <=> 5-Phosphoribosylamine. 5-Phosphoribosylamine + Diphosphate + L-Glutamate <=> L-Glutamine + 5-Phospho-alpha-D-ribose 1-diphosphate + H2O (R01072, EC 2.4.2.14). Catalysed by amidophosphoribosyltransferase: purF (A3BBH6_03960).
(2) 5-Phosphoribosylamine <=> 5'-Phosphoribosylglycinamide. ATP + 5-Phosphoribosylamine + Glycine <=> ADP + Orthophosphate + 5'-Phosphoribosylglycinamide (R04144, EC 6.3.4.13). Catalysed by phosphoribosylamine---glycine ligase: purD (A3BBH6_03910).
(3) 5'-Phosphoribosylglycinamide <=> 5'-Phosphoribosyl-N-formylglycinamide. 10-Formyltetrahydrofolate + 5'-Phosphoribosylglycinamide <=> Tetrahydrofolate + 5'-Phosphoribosyl-N-formylglycinamide (R04325, EC 2.1.2.2). Catalysed by phosphoribosylglycinamide formyltransferase 1: purN (A3BBH6_03940). Alternatively: Formate + ATP + 5'-Phosphoribosylglycinamide <=> ADP + Orthophosphate + 5'-Phosphoribosyl-N-formylglycinamide (R06974, EC 6.3.1.21). Catalysed by phosphoribosylglycinamide formyltransferase 2: purT (A3BBH6_27090).
(4) 5'-Phosphoribosyl-N-formylglycinamide <=> 2-(Formamido)-N1-(5'-phosphoribosyl)acetamidine. ATP + 5'-Phosphoribosyl-N-formylglycinamide + L-Glutamine + H2O <=> ADP + Orthophosphate + 2-(Formamido)-N1-(5'-phosphoribosyl)acetamidine + L-Glutamate (R04463, EC 6.3.5.3). Catalysed by phosphoribosylformylglycinamidine synthase: A3BBH6_03980.
(5) 2-(Formamido)-N1-(5'-phosphoribosyl)acetamidine <=> Aminoimidazole ribotide. ATP + 2-(Formamido)-N1-(5'-phosphoribosyl)acetamidine <=> ADP + Orthophosphate + Aminoimidazole ribotide (R04208, EC 6.3.3.1). Catalysed by phosphoribosylformylglycinamidine cyclo-ligase: purM (A3BBH6_03950).
(6) Aminoimidazole ribotide <=> 5-Carboxyamino-1-(5-phospho-D-ribosyl)imidazole. ATP + Aminoimidazole ribotide + HCO3- <=> ADP + Orthophosphate + 5-Carboxyamino-1-(5-phospho-D-ribosyl)imidazole (R07404, EC 6.3.4.18). Catalysed by 5-(carboxyamino)imidazole ribonucleotide synthase: purK (A3BBH6_03990).
(7) 5-Carboxyamino-1-(5-phospho-D-ribosyl)imidazole <=> 1-(5-Phospho-D-ribosyl)-5-amino-4-imidazolecarboxylate (R07405, EC 5.4.99.18). Catalysed by 5-(carboxyamino)imidazole ribonucleotide mutase: A3BBH6_04000.
(8) 1-(5-Phospho-D-ribosyl)-5-amino-4-imidazolecarboxylate <=> 1-(5'-Phosphoribosyl)-5-amino-4-(N-succinocarboxamide)-imidazole. ATP + 1-(5-Phospho-D-ribosyl)-5-amino-4-imidazolecarboxylate + L-Aspartate <=> ADP + Orthophosphate + 1-(5'-Phosphoribosyl)-5-amino-4-(N-succinocarboxamide)-imidazole (R04591, EC 6.3.2.6). Catalysed by phosphoribosylaminoimidazole-succinocarboxamide synthase: purC (A3BBH6_03970).
(9) 1-(5'-Phosphoribosyl)-5-amino-4-(N-succinocarboxamide)-imidazole <=> 1-(5'-Phosphoribosyl)-5-amino-4-imidazolecarboxamide. 1-(5'-Phosphoribosyl)-5-amino-4-(N-succinocarboxamide)-imidazole <=> Fumarate + 1-(5'-Phosphoribosyl)-5-amino-4-imidazolecarboxamide (R04559, EC 4.3.2.2). Catalysed by adenylosuccinate lyase: A3BBH6_18920.
(10) 1-(5'-Phosphoribosyl)-5-amino-4-imidazolecarboxamide <=> 1-(5'-Phosphoribosyl)-5-formamido-4-imidazolecarboxamide. 10-Formyltetrahydrofolate + 1-(5'-Phosphoribosyl)-5-amino-4-imidazolecarboxamide <=> Tetrahydrofolate + 1-(5'-Phosphoribosyl)-5-formamido-4-imidazolecarboxamide (R04560, EC 2.1.2.3). Catalysed by phosphoribosylaminoimidazolecarboxamide formyltransferase / IMP cyclohydrolase: purH (A3BBH6_03930).
(11) 1-(5'-Phosphoribosyl)-5-formamido-4-imidazolecarboxamide <=> IMP. IMP + H2O <=> 1-(5'-Phosphoribosyl)-5-formamido-4-imidazolecarboxamide (R01127, EC 3.5.4.10). Catalysed by phosphoribosylaminoimidazolecarboxamide formyltransferase / IMP cyclohydrolase: purH.

[Valine/isoleucine biosynthesis, pyruvate => valine / 2-oxobutanoate => isoleucine (module M00019, complete in this genome)]
(1) Pyruvate <=> (S)-2-Acetolactate. (S)-2-Acetolactate + CO2 <=> 2 Pyruvate (R00226, EC 2.2.1.6). Catalysed by acetolactate synthase I/II/III large subunit: A3BBH6_07980; acetolactate synthase I/III small subunit: ilvH (A3BBH6_07990).
(2) (S)-2-Acetolactate <=> 3-Hydroxy-3-methyl-2-oxobutanoic acid (R05071, EC 1.1.1.86). Catalysed by ketol-acid reductoisomerase: A3BBH6_08000.
(3) 3-Hydroxy-3-methyl-2-oxobutanoic acid => (R)-2,3-Dihydroxy-3-methylbutanoate. (R)-2,3-Dihydroxy-3-methylbutanoate + NADP+ <=> 3-Hydroxy-3-methyl-2-oxobutanoic acid + NADPH + H+ (R04440, EC 1.1.1.86). Catalysed by ketol-acid reductoisomerase: A3BBH6_08000.
- Alternative to steps 2-3: (S)-2-Acetolactate => (R)-2,3-Dihydroxy-3-methylbutanoate. (R)-2,3-Dihydroxy-3-methylbutanoate + NADP+ <=> (S)-2-Acetolactate + NADPH + H+ (R04439, EC 1.1.1.86). Catalysed by ketol-acid reductoisomerase: A3BBH6_08000.
(4) (R)-2,3-Dihydroxy-3-methylbutanoate <=> 3-Methyl-2-oxobutanoic acid. (R)-2,3-Dihydroxy-3-methylbutanoate <=> 3-Methyl-2-oxobutanoic acid + H2O (R04441, EC 4.2.1.9). Catalysed by dihydroxy-acid dehydratase: ilvD (A3BBH6_07970).
(5) 3-Methyl-2-oxobutanoic acid <=> L-Valine. L-Valine + 2-Oxoglutarate <=> 3-Methyl-2-oxobutanoic acid + L-Glutamate (R01214, EC 2.6.1.42). Catalysed by branched-chain amino acid aminotransferase: A3BBH6_13060.
(6) New starting compound: 2-Oxobutanoate <=> (S)-2-Aceto-2-hydroxybutanoate. Pyruvate + 2-Oxobutanoate <=> (S)-2-Aceto-2-hydroxybutanoate + CO2 (R08648, EC 2.2.1.6). Catalysed by acetolactate synthase I/II/III large subunit: A3BBH6_07980; acetolactate synthase I/III small subunit: ilvH.
(7) (S)-2-Aceto-2-hydroxybutanoate <=> (R)-3-Hydroxy-3-methyl-2-oxopentanoate (R05069, EC 1.1.1.86). Catalysed by ketol-acid reductoisomerase: A3BBH6_08000.
(8) (R)-3-Hydroxy-3-methyl-2-oxopentanoate => (R)-2,3-Dihydroxy-3-methylpentanoate. (R)-2,3-Dihydroxy-3-methylpentanoate + NADP+ <=> (R)-3-Hydroxy-3-methyl-2-oxopentanoate + NADPH + H+ (R05068, EC 1.1.1.86). Catalysed by ketol-acid reductoisomerase: A3BBH6_08000.
(9) (R)-2,3-Dihydroxy-3-methylpentanoate <=> (S)-3-Methyl-2-oxopentanoic acid. (R)-2,3-Dihydroxy-3-methylpentanoate <=> (S)-3-Methyl-2-oxopentanoic acid + H2O (R05070, EC 4.2.1.9). Catalysed by dihydroxy-acid dehydratase: ilvD.
(10) (S)-3-Methyl-2-oxopentanoic acid <=> L-Isoleucine. L-Isoleucine + 2-Oxoglutarate <=> (S)-3-Methyl-2-oxopentanoic acid + L-Glutamate (R02199, EC 2.6.1.42). Catalysed by branched-chain amino acid aminotransferase: A3BBH6_13060.

[Histidine biosynthesis, PRPP => histidine (module M00026, complete in this genome)]
(1) 5-Phospho-alpha-D-ribose 1-diphosphate <=> 1-(5-Phospho-D-ribosyl)-ATP. 1-(5-Phospho-D-ribosyl)-ATP + Diphosphate <=> ATP + 5-Phospho-alpha-D-ribose 1-diphosphate (R01071, EC 2.4.2.17). Catalysed by ATP phosphoribosyltransferase: hisG (A3BBH6_26400).
(2) 1-(5-Phospho-D-ribosyl)-ATP <=> Phosphoribosyl-AMP. 1-(5-Phospho-D-ribosyl)-ATP + H2O <=> Phosphoribosyl-AMP + Diphosphate (R04035, EC 3.6.1.31). Catalysed by phosphoribosyl-AMP cyclohydrolase / phosphoribosyl-ATP pyrophosphohydrolase: hisI (A3BBH6_26330).
(3) Phosphoribosyl-AMP <=> 5-(5-Phospho-D-ribosylaminoformimino)-1-(5-phosphoribosyl)-imidazole-4-carboxamide. Phosphoribosyl-AMP + H2O <=> 5-(5-Phospho-D-ribosylaminoformimino)-1-(5-phosphoribosyl)-imidazole-4-carboxamide (R04037, EC 3.5.4.19). Catalysed by phosphoribosyl-AMP cyclohydrolase / phosphoribosyl-ATP pyrophosphohydrolase: hisI.
(4) 5-(5-Phospho-D-ribosylaminoformimino)-1-(5-phosphoribosyl)-imidazole-4-carboxamide <=> N-(5'-Phospho-D-1'-ribulosylformimino)-5-amino-1-(5''-phospho-D-ribosyl)-4-imidazolecarboxamide (R04640, EC 5.3.1.16). Catalysed by phosphoribosylformimino-5-aminoimidazole carboxamide ribotide isomerase: hisA (A3BBH6_26350).
(5) N-(5'-Phospho-D-1'-ribulosylformimino)-5-amino-1-(5''-phospho-D-ribosyl)-4-imidazolecarboxamide <=> D-erythro-1-(Imidazol-4-yl)glycerol 3-phosphate. N-(5'-Phospho-D-1'-ribulosylformimino)-5-amino-1-(5''-phospho-D-ribosyl)-4-imidazolecarboxamide + L-Glutamine <=> D-erythro-1-(Imidazol-4-yl)glycerol 3-phosphate + 1-(5'-Phosphoribosyl)-5-amino-4-imidazolecarboxamide + L-Glutamate (R04558, EC 4.3.2.10). Catalysed by imidazole glycerol-phosphate synthase subunit HisF: hisF (A3BBH6_26340); imidazole glycerol-phosphate synthase subunit HisH: hisH (A3BBH6_26360).
(6) D-erythro-1-(Imidazol-4-yl)glycerol 3-phosphate <=> 3-(Imidazol-4-yl)-2-oxopropyl phosphate. D-erythro-1-(Imidazol-4-yl)glycerol 3-phosphate <=> 3-(Imidazol-4-yl)-2-oxopropyl phosphate + H2O (R03457, EC 4.2.1.19). Catalysed by imidazoleglycerol-phosphate dehydratase / histidinol-phosphatase: hisB (A3BBH6_26370).
(7) 3-(Imidazol-4-yl)-2-oxopropyl phosphate <=> L-Histidinol phosphate. L-Histidinol phosphate + 2-Oxoglutarate <=> 3-(Imidazol-4-yl)-2-oxopropyl phosphate + L-Glutamate (R03243, EC 2.6.1.9). Catalysed by histidinol-phosphate aminotransferase: hisC (A3BBH6_26380).
(8) L-Histidinol phosphate <=> L-Histidinol. L-Histidinol phosphate + H2O <=> L-Histidinol + Orthophosphate (R03013, EC 3.1.3.15). Catalysed by imidazoleglycerol-phosphate dehydratase / histidinol-phosphatase: hisB.
(9) L-Histidinol <=> L-Histidinal. L-Histidinol + NAD+ <=> L-Histidinal + NADH + H+ (R03012, EC 1.1.1.23). Catalysed by histidinol dehydrogenase: hisD (A3BBH6_26390).
(10) L-Histidinal <=> L-Histidine. L-Histidinal + H2O + NAD+ <=> L-Histidine + NADH + H+ (R01163, EC 1.1.1.23). Catalysed by histidinol dehydrogenase: hisD.

[Glycolysis (Embden-Meyerhof pathway), glucose => pyruvate (module M00001, complete in this genome)]
(1) alpha-D-Glucose <=> alpha-D-Glucose 6-phosphate. ATP + alpha-D-Glucose <=> ADP + alpha-D-Glucose 6-phosphate (R01786, EC 2.7.1.2). Catalysed by glucokinase: A3BBH6_01370, A3BBH6_02090, A3BBH6_14920.
(2) alpha-D-Glucose 6-phosphate <=> D-Fructose 6-phosphate (R13199, EC 5.3.1.9). Catalysed by glucose-6-phosphate isomerase: pgi (A3BBH6_07470).
(3) D-Fructose 6-phosphate <=> D-Fructose 1,6-bisphosphate. ATP + D-Fructose 6-phosphate <=> ADP + D-Fructose 1,6-bisphosphate (R00756, EC 2.7.1.11). Catalysed by 6-phosphofructokinase 1: pfkA (A3BBH6_04960); ATP-dependent phosphofructokinase / diphosphate-dependent phosphofructokinase: pfp (A3BBH6_25020).
(4) D-Fructose 1,6-bisphosphate <=> Glycerone phosphate + D-Glyceraldehyde 3-phosphate (R01068, EC 4.1.2.13). Catalysed by fructose-bisphosphate aldolase, class II: A3BBH6_16190; fructose-bisphosphate aldolase, class I: A3BBH6_28540.
(5) Glycerone phosphate <=> D-Glyceraldehyde 3-phosphate. D-Glyceraldehyde 3-phosphate <=> Glycerone phosphate (R01015, EC 5.3.1.1). Catalysed by triosephosphate isomerase (TIM): tpiA (A3BBH6_09410).
(6) D-Glyceraldehyde 3-phosphate <=> 3-Phospho-D-glyceroyl phosphate. D-Glyceraldehyde 3-phosphate + Orthophosphate + NAD+ <=> 3-Phospho-D-glyceroyl phosphate + NADH + H+ (R01061, EC 1.2.1.12). Catalysed by glyceraldehyde 3-phosphate dehydrogenase (phosphorylating): A3BBH6_18960.
(7) 3-Phospho-D-glyceroyl phosphate <=> 3-Phospho-D-glycerate. ATP + 3-Phospho-D-glycerate <=> ADP + 3-Phospho-D-glyceroyl phosphate (R01512, EC 2.7.2.3). Catalysed by phosphoglycerate kinase: pgk (A3BBH6_13150).
(8) 3-Phospho-D-glycerate <=> 2-Phospho-D-glycerate. 2-Phospho-D-glycerate <=> 3-Phospho-D-glycerate (R01518, EC 5.4.2.11, 5.4.2.12). Catalysed by 2,3-bisphosphoglycerate-dependent phosphoglycerate mutase: gpmA (A3BBH6_28520); 2,3-bisphosphoglycerate-independent phosphoglycerate mutase: gpmI (A3BBH6_25650).
(9) 2-Phospho-D-glycerate <=> Phosphoenolpyruvate. 2-Phospho-D-glycerate <=> Phosphoenolpyruvate + H2O (R00658, EC 4.2.1.11). Catalysed by enolase 1/2/3: eno (A3BBH6_17870).
(10) Phosphoenolpyruvate <=> Pyruvate. ATP + Pyruvate <=> ADP + Phosphoenolpyruvate (R00200, EC 2.7.1.40). Catalysed by pyruvate kinase: A3BBH6_22610.

[Lysine biosynthesis, DAP aminotransferase pathway, aspartate => lysine (module M00527, complete in this genome)]
(1) L-Aspartate <=> 4-Phospho-L-aspartate. ATP + L-Aspartate <=> ADP + 4-Phospho-L-aspartate (R00480, EC 2.7.2.4). Catalysed by aspartate kinase: lysC (A3BBH6_18270).
(2) 4-Phospho-L-aspartate <=> L-Aspartate 4-semialdehyde. L-Aspartate 4-semialdehyde + Orthophosphate + NADP+ <=> 4-Phospho-L-aspartate + NADPH + H+ (R02291, EC 1.2.1.11). Catalysed by aspartate-semialdehyde dehydrogenase: asd (A3BBH6_18370).
(3) L-Aspartate 4-semialdehyde <=> (2S,4S)-4-Hydroxy-2,3,4,5-tetrahydrodipicolinate. L-Aspartate 4-semialdehyde + Pyruvate <=> (2S,4S)-4-Hydroxy-2,3,4,5-tetrahydrodipicolinate + H2O (R10147, EC 4.3.3.7). Catalysed by 4-hydroxy-tetrahydrodipicolinate synthase: dapA (A3BBH6_24850).
(4) (2S,4S)-4-Hydroxy-2,3,4,5-tetrahydrodipicolinate <=> 2,3,4,5-Tetrahydrodipicolinate. 2,3,4,5-Tetrahydrodipicolinate + NAD+ + H2O <=> (2S,4S)-4-Hydroxy-2,3,4,5-tetrahydrodipicolinate + NADH + H+ (R04198, EC 1.17.1.8). Catalysed by 4-hydroxy-tetrahydrodipicolinate reductase: dapB (A3BBH6_29120). Alternatively: 2,3,4,5-Tetrahydrodipicolinate + NADP+ + H2O <=> (2S,4S)-4-Hydroxy-2,3,4,5-tetrahydrodipicolinate + NADPH + H+ (R04199, EC 1.17.1.8). Catalysed by 4-hydroxy-tetrahydrodipicolinate reductase: dapB.
(5) 2,3,4,5-Tetrahydrodipicolinate <=> LL-2,6-Diaminoheptanedioate. LL-2,6-Diaminoheptanedioate + 2-Oxoglutarate <=> 2,3,4,5-Tetrahydrodipicolinate + L-Glutamate + H2O (R07613, EC 2.6.1.83). Catalysed by LL-diaminopimelate aminotransferase: A3BBH6_27120.
(6) LL-2,6-Diaminoheptanedioate <=> meso-2,6-Diaminoheptanedioate (R02735, EC 5.1.1.7). Catalysed by diaminopimelate epimerase: dapF (A3BBH6_07680).
(7) meso-2,6-Diaminoheptanedioate <=> L-Lysine. meso-2,6-Diaminoheptanedioate <=> L-Lysine + CO2 (R00451, EC 4.1.1.20). Catalysed by diaminopimelate decarboxylase: lysA (A3BBH6_28070).

[Threonine biosynthesis, aspartate => homoserine => threonine (module M00018, complete in this genome)]
(1) L-Aspartate <=> 4-Phospho-L-aspartate. Reaction R00480 (lysC), as in step 1 of module M00527.
(2) 4-Phospho-L-aspartate <=> L-Aspartate 4-semialdehyde. Reaction R02291 (asd), as in step 2 of module M00527.
(3) L-Aspartate 4-semialdehyde <=> L-Homoserine. L-Homoserine + NAD+ <=> L-Aspartate 4-semialdehyde + NADH + H+ (R01773, EC 1.1.1.3). Catalysed by homoserine dehydrogenase: A3BBH6_28640. Alternatively: L-Homoserine + NADP+ <=> L-Aspartate 4-semialdehyde + NADPH + H+ (R01775, EC 1.1.1.3). Catalysed by homoserine dehydrogenase: A3BBH6_28640.
(4) L-Homoserine <=> O-Phospho-L-homoserine. ATP + L-Homoserine <=> ADP + O-Phospho-L-homoserine (R01771, EC 2.7.1.39). Catalysed by homoserine kinase: thrB (A3BBH6_07960).
(5) O-Phospho-L-homoserine <=> L-Threonine. O-Phospho-L-homoserine + H2O <=> L-Threonine + Orthophosphate (R01466, EC 4.2.3.1). Catalysed by threonine synthase: A3BBH6_07950.

[Menaquinone biosynthesis, futalosine pathway (module M00930, complete in this genome)]
(1) Chorismate <=> 3-[(1-Carboxyvinyl)oxy]benzoate. Chorismate <=> 3-[(1-Carboxyvinyl)oxy]benzoate + H2O (R10666, EC 4.2.1.151). Catalysed by chorismate dehydratase: mqnA (A3BBH6_13580).
(2) 3-[(1-Carboxyvinyl)oxy]benzoate <=> 6-Amino-6-deoxyfutalosine. S-Adenosyl-L-methionine + 3-[(1-Carboxyvinyl)oxy]benzoate + H2O <=> 6-Amino-6-deoxyfutalosine + L-Methionine + HCO3- (R10667, EC 2.5.1.120). Catalysed by aminodeoxyfutalosine synthase: mqnC-2 (A3BBH6_14110).
(3) 6-Amino-6-deoxyfutalosine <=> Futalosine. 6-Amino-6-deoxyfutalosine + H2O <=> Futalosine + Ammonia (R10695, EC 3.5.4.40). Catalysed by aminodeoxyfutalosine deaminase: A3BBH6_13710.
(4) Futalosine <=> Dehypoxanthine futalosine. Futalosine + H2O <=> Dehypoxanthine futalosine + Hypoxanthine (R08587, EC 3.2.2.26). Catalysed by futalosine hydrolase: A3BBH6_14840.
(5) Dehypoxanthine futalosine <=> Cyclic dehypoxanthine futalosine. Dehypoxanthine futalosine + S-Adenosyl-L-methionine <=> Cyclic dehypoxanthine futalosine + 5'-Deoxyadenosine + L-Methionine (R08588, EC 1.21.98.1). Catalysed by cyclic dehypoxanthinyl futalosine synthase: mqnC (A3BBH6_19930).
(6) Cyclic dehypoxanthine futalosine <=> 1,4-Dihydroxy-6-naphthoate. Cyclic dehypoxanthine futalosine <=> 1,4-Dihydroxy-6-naphthoate + Glycerone (R08589, EC 4.1.99.29). Catalysed by 5,8-dihydroxy-2-naphthoate synthase: mqnD (A3BBH6_14820).

[NAD biosynthesis, aspartate => quinolinate => NAD (module M00115, complete in this genome)]
(1) L-Aspartate <=> Iminoaspartate. L-Aspartate + Oxygen <=> Iminoaspartate + Hydrogen peroxide (R00481, EC 1.4.3.16). Catalysed by L-aspartate oxidase: A3BBH6_17810.
(2) Iminoaspartate <=> Quinolinate. Quinolinate + 2 H2O + Orthophosphate <=> Iminoaspartate + Glycerone phosphate (R04292, EC 2.5.1.72). Catalysed by quinolinate synthase: nadA (A3BBH6_13030).
(3) Quinolinate <=> Nicotinate D-ribonucleotide. Nicotinate D-ribonucleotide + Diphosphate + CO2 <=> Quinolinate + 5-Phospho-alpha-D-ribose 1-diphosphate (R03348, EC 2.4.2.19). Catalysed by nicotinate-nucleotide pyrophosphorylase (carboxylating): A3BBH6_03860.
(4) Nicotinate D-ribonucleotide <=> Deamino-NAD+. ATP + Nicotinate D-ribonucleotide <=> Diphosphate + Deamino-NAD+ (R03005, EC 2.7.7.18). Catalysed by nicotinate-nucleotide adenylyltransferase: A3BBH6_28980.
(5) Deamino-NAD+ <=> NAD+. ATP + Deamino-NAD+ + L-Glutamine + H2O <=> AMP + Diphosphate + NAD+ + L-Glutamate (R00257, EC 6.3.5.1). Catalysed by NAD+ synthase (glutamine-hydrolysing): nadE (A3BBH6_03750), A3BBH6_22380.
